Pasteurella_0 (cgj-tang/MAMBO_MCMC_run): Reactions with no subsystem (part 3 of 3)
Organism: an organism or community that the file does not name
387 reactions and 195 genes.

260. Phosphatidylserine syntase (n-C16:1), EC 2.7.8.8
   L-Serine + CDP-1,2-dihexadec-9-enoylglycerol → CMP + H+ + phosphatidylserine dihexadec-9-enoyl  (cytosol_0)
   Genes: kb|g.2884.peg.795

261. Phosphatidylserine decarboxylase (n-C16:1), EC 4.1.1.65
   2 H+ + phosphatidylserine dihexadec-9-enoyl ⇌ CO2 + phosphatidylethanolamine dihexadec-9enoyl  (cytosol_0)
   Genes: kb|g.2884.peg.908

262. glycerol-3-phosphate acyltransferase (C14:1), EC 2.3.1.15
   Glycerol-3-phosphate + Tetradecenoyl-ACP → ACP + 1-tetradec-7-enoyl-sn-glycerol 3-phosphate  (cytosol_0)
   Genes: ((kb|g.2884.peg.753) and (kb|g.2884.peg.672)) or (kb|g.2884.peg.983)

263. 1-tetradec-7-enoyl-sn-glycerol 3-phosphate O-acyltransferase (n-C14:1), EC 2.3.1.51
   Tetradecenoyl-ACP + 1-tetradec-7-enoyl-sn-glycerol 3-phosphate → ACP + 1,2-ditetradec-7-enoyl-sn-glycerol 3-phosphate  (cytosol_0)
   Genes: (kb|g.2884.peg.703) or (kb|g.2884.peg.1310)

264. Phospholipase A1 (phosphatidate, n-C14:1) (periplasm), EC 3.1.1.32
   H2O + 1,2-ditetradec-7-enoyl-sn-glycerol 3-phosphate → H+ + tetradecenoate + 2-tetradec-7-enoyl-sn-glycerol 3-phosphate  (cytosol_0)
   Genes: kb|g.2884.peg.1956

265. Lysophospholipase L2 (2-acylglycerophosphotidate, n-C14:1), EC 3.1.1.5
   H2O + 2-tetradec-7-enoyl-sn-glycerol 3-phosphate → H+ + Glycerol-3-phosphate + tetradecenoate  (cytosol_0)
   Genes: kb|g.2884.peg.95

266. glycerol-3-phosphate acyltransferase (C12:0), EC 2.3.1.15
   Glycerol-3-phosphate + Dodecanoyl-ACP → ACP + 1-dodecanoyl-sn-glycerol 3-phosphate  (cytosol_0)
   Genes: ((kb|g.2884.peg.753) and (kb|g.2884.peg.672)) or (kb|g.2884.peg.983)

267. 1-tetradecanoyl-sn-glycerol 3-phosphate O-acyltransferase (n-C12:0), EC 2.3.1.51
   Dodecanoyl-ACP + 1-dodecanoyl-sn-glycerol 3-phosphate → ACP + 1,2-didodecanoyl-sn-glycerol 3-phosphate  (cytosol_0)
   Genes: (kb|g.2884.peg.703) or (kb|g.2884.peg.1310)

268. diacylglycerol kinase (n-C12:0), EC 2.7.1.107
   ATP + 1,2-Diacyl-sn-glycerol didodecanoyl ⇌ ADP + 1,2-didodecanoyl-sn-glycerol 3-phosphate  (cytosol_0)
   Genes: kb|g.2884.peg.1683

269. CDP-diacylglycerol synthetase (n-C12:0), EC 2.7.7.41
   CTP + 1,2-didodecanoyl-sn-glycerol 3-phosphate ⇌ PPi + CDP-1,2-didodecanoylglycerol  (cytosol_0)
   Genes: (kb|g.2884.peg.1566) or (kb|g.2884.peg.1796)

270. Phosphatidylserine syntase (n-C12:0), EC 2.7.8.8
   L-Serine + CDP-1,2-didodecanoylglycerol → CMP + H+ + phosphatidylserine didodecanoyl  (cytosol_0)
   Genes: kb|g.2884.peg.795

271. Phosphatidylserine decarboxylase (n-C12:0), EC 4.1.1.65
   2 H+ + phosphatidylserine didodecanoyl ⇌ CO2 + phosphatidylethanolamine didodecanoyl  (cytosol_0)
   Genes: kb|g.2884.peg.908

272. palmitoyl-glycerol-3-phosphate O-acyltransferase, EC 2.3.1.15
   Glycerol-3-phosphate + Palmitoyl-CoA → CoA + 1-hexadecanoyl-sn-glycerol 3-phosphate  (cytosol_0)
   Genes: ((kb|g.2884.peg.753) and (kb|g.2884.peg.672)) or (kb|g.2884.peg.983)

273. palmitoyl-1-acylglycerol-3-phosphate O-acyltransferase, EC 2.3.1.51
   Palmitoyl-CoA + 1-hexadecanoyl-sn-glycerol 3-phosphate → CoA + 1,2-dihexadecanoyl-sn-glycerol 3-phosphate  (cytosol_0)
   Genes: (kb|g.2884.peg.703) or (kb|g.2884.peg.1310)

274. CDP-diacylglycerol synthetase (n-C16:0), EC 2.7.7.41
   CTP + 1,2-dihexadecanoyl-sn-glycerol 3-phosphate ⇌ PPi + CDP-1,2-dihexadecanoylglycerol  (cytosol_0)
   Genes: (kb|g.2884.peg.1566) or (kb|g.2884.peg.1796)

275. Phosphatidylserine syntase (n-C16:0), EC 2.7.8.8
   L-Serine + CDP-1,2-dihexadecanoylglycerol → CMP + H+ + phosphatidylserine dihexadecanoyl  (cytosol_0)
   Genes: kb|g.2884.peg.795

276. Phosphatidylserine decarboxylase (n-C16:0), EC 4.1.1.65
   2 H+ + phosphatidylserine dihexadecanoyl ⇌ CO2 + phosphatidylethanolamine dihexadecanoyl  (cytosol_0)
   Genes: kb|g.2884.peg.908

277. Phospholipase A1 (phosphatidate, n-C16:0) (periplasm), EC 3.1.1.32
   H2O + 1,2-dihexadecanoyl-sn-glycerol 3-phosphate ⇌ H+ + Palmitate + 2-hexadecanoyl-sn-glycerol 3-phosphate  (cytosol_0)
   Genes: kb|g.2884.peg.1956

278. 1-hexadecanoyl-sn-glycerol 3-phosphate O-acyltransferase (n-C16:0), EC 2.3.1.51
   Palmitoyl-ACP + 1-hexadecanoyl-sn-glycerol 3-phosphate → ACP + 1,2-dihexadecanoyl-sn-glycerol 3-phosphate  (cytosol_0)
   Genes: (kb|g.2884.peg.703) or (kb|g.2884.peg.1310)

279. Phosphatidylglycerol synthase (n-C14:0), EC 2.7.8.5
   Glycerol-3-phosphate + CDP-1,2-ditetradecanoylglycerol ⇌ CMP + Phosphatidylglycerophosphate ditetradecanoyl  (cytosol_0)
   Genes: (kb|g.2884.peg.1908) or (kb|g.2884.peg.1913)

280. phosphatidylglycerol phosphate phosphatase (n-C14:0), EC 3.1.3.27
   H2O + Phosphatidylglycerophosphate ditetradecanoyl → Phosphate + H+ + Phosphatidylglycerol ditetradecanoyl  (cytosol_0)
   Genes: kb|g.2884.peg.1829

281. glycerol-3-phosphate acyltransferase (C16:1), EC 2.3.1.15
   Glycerol-3-phosphate + Hexadecenoyl-ACP → ACP + 1-hexadec-9-enoyl-sn-glycerol 3-phosphate  (cytosol_0)
   Genes: ((kb|g.2884.peg.753) and (kb|g.2884.peg.672)) or (kb|g.2884.peg.983)

282. CDP-diacylglycerol synthetase (n-C14:1), EC 2.7.7.41
   CTP + 1,2-ditetradec-7-enoyl-sn-glycerol 3-phosphate ⇌ PPi + CDP-1,2-ditetradec-7-enoylglycerol  (cytosol_0)
   Genes: (kb|g.2884.peg.1566) or (kb|g.2884.peg.1796)

283. Phosphatidylserine syntase (n-C14:1), EC 2.7.8.8
   L-Serine + CDP-1,2-ditetradec-7-enoylglycerol → CMP + H+ + phosphatidylserine ditetradec-7-enoyl  (cytosol_0)
   Genes: kb|g.2884.peg.795

284. Phosphatidylserine decarboxylase (n-C14:1), EC 4.1.1.65
   2 H+ + phosphatidylserine ditetradec-7-enoyl ⇌ CO2 + phosphatidylethanolamine ditetradec-7-enoyl  (cytosol_0)
   Genes: kb|g.2884.peg.908

285. Phospholipase A2 (phosphatidylethanolamine, n-C14:1) (periplasm), EC 3.1.1.4
   H2O + phosphatidylethanolamine ditetradec-7-enoyl → H+ + tetradecenoate + 1-Acyl-sn-glycero-3-phosphoethanolamine tetradec-7-enoyl  (cytosol_0)
   Genes: kb|g.2884.peg.1956

286. Phospholipase A1 (phosphatidylethanolamine, n-C14:1) (periplasm), EC 3.1.1.32
   H2O + phosphatidylethanolamine ditetradec-7-enoyl → H+ + tetradecenoate + 2-Acyl-sn-glycero-3-phosphoethanolamine tetradec-7-enoyl  (cytosol_0)
   Genes: kb|g.2884.peg.1956

287. Lysophospholipase L2 (2-acylglycerophosphoethanolamine, n-C14:1), EC 3.1.1.5
   H2O + 2-Acyl-sn-glycero-3-phosphoethanolamine tetradec-7-enoyl → H+ + Glycerophosphoethanolamine + tetradecenoate  (cytosol_0)
   Genes: kb|g.2884.peg.95

288. diacylglycerol kinase (n-C14:1), EC 2.7.1.107
   ATP + 1,2-Diacyl-sn-glycerol ditetradec-7-enoyl ⇌ ADP + 1,2-ditetradec-7-enoyl-sn-glycerol 3-phosphate  (cytosol_0)
   Genes: kb|g.2884.peg.1683

289. Phospholipase A2 (phosphatidate, n-C14:1) (periplasm), EC 3.1.1.4
   H2O + 1,2-ditetradec-7-enoyl-sn-glycerol 3-phosphate → H+ + tetradecenoate + 1-tetradec-7-enoyl-sn-glycerol 3-phosphate  (cytosol_0)
   Genes: kb|g.2884.peg.1956

290. Lysophospholipase L1 (2-acylglycerophosphotidate, n-C14:1) (periplasm), EC 3.1.1.5
   H2O + 1-tetradec-7-enoyl-sn-glycerol 3-phosphate → H+ + Glycerol-3-phosphate + tetradecenoate  (cytosol_0)
   Genes: kb|g.2884.peg.95

291. 1-tetradecanoyl-sn-glycerol 3-phosphate O-acyltransferase (n-C14:0), EC 2.3.1.51
   Myristoyl-ACP + 1-tetradecanoyl-sn-glycerol 3-phosphate → ACP + 1,2-ditetradecanoyl-sn-glycerol 3-phosphate  (cytosol_0)
   Genes: (kb|g.2884.peg.703) or (kb|g.2884.peg.1310)

292. diacylglycerol kinase (n-C14:0), EC 2.7.1.107
   ATP + 1,2-Diacyl-sn-glycerol ditetradecanoyl ⇌ ADP + 1,2-ditetradecanoyl-sn-glycerol 3-phosphate  (cytosol_0)
   Genes: kb|g.2884.peg.1683

293. CDP-diacylglycerol synthetase (n-C14:0), EC 2.7.7.41
   CTP + 1,2-ditetradecanoyl-sn-glycerol 3-phosphate ⇌ PPi + CDP-1,2-ditetradecanoylglycerol  (cytosol_0)
   Genes: (kb|g.2884.peg.1566) or (kb|g.2884.peg.1796)

294. Phosphatidylserine syntase (n-C14:0), EC 2.7.8.8
   L-Serine + CDP-1,2-ditetradecanoylglycerol → CMP + H+ + phosphatidylserine ditetradecanoyl  (cytosol_0)
   Genes: kb|g.2884.peg.795

295. Phosphatidylserine decarboxylase (n-C14:0), EC 4.1.1.65
   2 H+ + phosphatidylserine ditetradecanoyl ⇌ CO2 + phosphatidylethanolamine ditetradecanoyl  (cytosol_0)
   Genes: kb|g.2884.peg.908

296. Phospholipase A1 (phosphatidylglycerol, n-C14:1) (periplasm), EC 3.1.1.32
   H2O + Phosphatidylglycerol ditetradec-7-enoyl → H+ + tetradecenoate + 2-Acyl-sn-glycero-3-phosphoglycerol tetradec-7-enoyl  (cytosol_0)
   Genes: kb|g.2884.peg.1956

297. Lysophospholipase L2 (2-acylglycerophosphoglycerol, n-C14:1), EC 3.1.1.5
   H2O + 2-Acyl-sn-glycero-3-phosphoglycerol tetradec-7-enoyl → H+ + Glycerophosphoglycerol + tetradecenoate  (cytosol_0)
   Genes: kb|g.2884.peg.95

298. 4-methyl-3-oxo-pentanoyl-ACP:NADP+ oxidoreductase, EC 1.1.1.0
   NADPH + H+ + 4-methyl-3-oxo-pentanoyl-ACP ⇌ NADP + 4-methyl-3-hydroxy-pentanoyl-ACP  (cytosol_0)
   Genes: kb|g.2884.peg.276

299. 4-methyl-3-hydroxy-pentanoyl-ACP hydro-lyase, EC 4.2.1.0
   4-methyl-3-hydroxy-pentanoyl-ACP ⇌ H2O + 4-methyl-trans-pent-2-enoyl-ACP  (cytosol_0)
   Genes: kb|g.2884.peg.1572

300. 4-methyl-trans-pent-2-enoyl-ACP:NAD+ oxidoreductase (A-specific), EC 1.3.1.0
   NADH + H+ + 4-methyl-trans-pent-2-enoyl-ACP → NAD + 4-methyl-pentanoyl-ACP  (cytosol_0)
   Genes: kb|g.2884.peg.1691

301. 4-methyl-pentanoyl-ACP:malonyl-[acyl-carrier-protein] C-acyltransferase (decarboxylating), EC 2.3.1.0
   H+ + Malonyl-acyl-carrierprotein- + 4-methyl-pentanoyl-ACP → CO2 + ACP + 6-methyl-3-oxo-heptanoyl-ACP  (cytosol_0)
   Genes: (kb|g.2884.peg.825) and unknown gene

302. 6-methyl-3-oxo-heptanoyl-ACP:NADP+ oxidoreductase, EC 1.1.1.0
   NADPH + H+ + 6-methyl-3-oxo-heptanoyl-ACP ⇌ NADP + 6-methyl-3-hydroxy-heptanoyl-ACP  (cytosol_0)
   Genes: kb|g.2884.peg.276

303. 6-methyl-3-hydroxy-heptanoyl-ACP hydro-lyase, EC 4.2.1.0
   6-methyl-3-hydroxy-heptanoyl-ACP ⇌ H2O + 6-methyl-trans-hept-2-enoyl-ACP  (cytosol_0)
   Genes: kb|g.2884.peg.1572

304. 6-methyl-trans-hept-2-enoyl-ACP:NAD+ oxidoreductase (A-specific), EC 1.3.1.0
   NADH + H+ + 6-methyl-trans-hept-2-enoyl-ACP → NAD + 6-methyl-heptanoyl-ACP  (cytosol_0)
   Genes: kb|g.2884.peg.1691

305. 6-methyl-heptanoyl-ACP:malonyl-[acyl-carrier-protein] C-acyltransferase (decarboxylating), EC 2.3.1.0
   H+ + Malonyl-acyl-carrierprotein- + 6-methyl-heptanoyl-ACP → CO2 + ACP + 8-methyl-3-oxo-nonanoyl-ACP  (cytosol_0)
   Genes: (kb|g.2884.peg.825) and unknown gene

306. 8-methyl-3-oxo-nonanoyl-ACP:NADP+ oxidoreductase, EC 1.1.1.0
   NADPH + H+ + 8-methyl-3-oxo-nonanoyl-ACP ⇌ NADP + 8-methyl-3-hydroxy-nonanoyl-ACP  (cytosol_0)
   Genes: kb|g.2884.peg.276

307. 8-methyl-3-hydroxy-nonanoyl-ACP hydro-lyase, EC 4.2.1.0
   8-methyl-3-hydroxy-nonanoyl-ACP ⇌ H2O + 8-methyl-trans-non-2-enoyl-ACP  (cytosol_0)
   Genes: kb|g.2884.peg.1572

308. 8-methyl-trans-non-2-enoyl-ACP:NAD+ oxidoreductase (A-specific), EC 1.3.1.0
   NADH + H+ + 8-methyl-trans-non-2-enoyl-ACP → NAD + 8-methyl-nonanoyl-ACP  (cytosol_0)
   Genes: kb|g.2884.peg.1691

309. 8-methyl-nonanoyl-ACP:malonyl-[acyl-carrier-protein] C-acyltransferase (decarboxylating), EC 2.3.1.0
   H+ + Malonyl-acyl-carrierprotein- + 8-methyl-nonanoyl-ACP → CO2 + ACP + 10-methyl-3-oxo-undecanoyl-ACP  (cytosol_0)
   Genes: (kb|g.2884.peg.825) and unknown gene

310. 10-methyl-3-oxo-undecanoyl-ACP:NADP+ oxidoreductase, EC 1.1.1.0
   NADPH + H+ + 10-methyl-3-oxo-undecanoyl-ACP ⇌ NADP + 10-methyl-3-hydroxy-undecanoyl-ACP  (cytosol_0)
   Genes: kb|g.2884.peg.276

311. 10-methyl-3-hydroxy-undecanoyl-ACP hydro-lyase, EC 4.2.1.0
   10-methyl-3-hydroxy-undecanoyl-ACP ⇌ H2O + 10-methyl-trans-undec-2-enoyl-ACP  (cytosol_0)
   Genes: kb|g.2884.peg.1572

312. 10-methyl-trans-undec-2-enoyl-ACP:NAD+ oxidoreductase (A-specific), EC 1.3.1.0
   NADH + H+ + 10-methyl-trans-undec-2-enoyl-ACP → NAD + 10-methyl-undecanoyl-ACP  (cytosol_0)
   Genes: kb|g.2884.peg.1691

313. 10-methyl-undecanoyl-ACP:malonyl-[acyl-carrier-protein] C-acyltransferase (decarboxylating), EC 2.3.1.0
   H+ + Malonyl-acyl-carrierprotein- + 10-methyl-undecanoyl-ACP → CO2 + ACP + 12-methyl-3-oxo-tridecanoyl-ACP  (cytosol_0)
   Genes: (kb|g.2884.peg.825) and unknown gene

314. 12-methyl-3-oxo-tridecanoyl-ACP:NADP+ oxidoreductase, EC 1.1.1.0
   NADPH + H+ + 12-methyl-3-oxo-tridecanoyl-ACP ⇌ NADP + 12-methyl-3-hydroxy-tridecanoyl-ACP  (cytosol_0)
   Genes: kb|g.2884.peg.276

315. 12-methyl-3-hydroxy-tridecanoyl-ACP hydro-lyase, EC 4.2.1.0
   12-methyl-3-hydroxy-tridecanoyl-ACP ⇌ H2O + 12-methyl-trans-tridec-2-enoyl-ACP  (cytosol_0)
   Genes: kb|g.2884.peg.1572

316. 12-methyl-trans-tridec-2-enoyl-ACP:NAD+ oxidoreductase (A-specific), EC 1.3.1.0
   NADH + H+ + 12-methyl-trans-tridec-2-enoyl-ACP → NAD + 12-methyl-tridecanoyl-ACP  (cytosol_0)
   Genes: kb|g.2884.peg.1691

317. 12-methyl-tridecanoyl-ACP:malonyl-[acyl-carrier-protein] C-acyltransferase (decarboxylating), EC 2.3.1.0
   H+ + Malonyl-acyl-carrierprotein- + 12-methyl-tridecanoyl-ACP → CO2 + ACP + 14-methyl-3-oxo-pentadecanoyl-ACP  (cytosol_0)
   Genes: (kb|g.2884.peg.825) and unknown gene

318. 14-methyl-3-oxo-pentadecanoyl-ACP:NADP+ oxidoreductase, EC 1.1.1.0
   NADPH + H+ + 14-methyl-3-oxo-pentadecanoyl-ACP ⇌ NADP + 14-methyl-3-hydroxy-pentadecanoyl-ACP  (cytosol_0)
   Genes: kb|g.2884.peg.276

319. 14-methyl-3-hydroxy-pentadecanoyl-ACP hydro-lyase, EC 4.2.1.0
   14-methyl-3-hydroxy-pentadecanoyl-ACP ⇌ H2O + 14-methyl-trans-pentadec-2-enoyl-ACP  (cytosol_0)
   Genes: kb|g.2884.peg.1572

320. 14-methyl-trans-pentadec-2-enoyl-ACP:NAD+ oxidoreductase (A-specific), EC 1.3.1.0
   NADH + H+ + 14-methyl-trans-pentadec-2-enoyl-ACP → NAD + 14-methyl-pentadecanoyl-ACP  (cytosol_0)
   Genes: kb|g.2884.peg.1691

321. 3-Oxooctodecanoyl-ACP:malonyl-[acyl-carrier-protein] C-acyltransferase (decarboxylating), EC 2.3.1.0
   H+ + hexadecanoyl-acp + Malonyl-acyl-carrierprotein- → CO2 + ACP + 3-Oxooctodecanoyl-ACP  (cytosol_0)
   Genes: (kb|g.2884.peg.825) and unknown gene

322. 3-Hydroxyoctodecanoyl-ACP:NADP+ oxidoreductase, EC 1.1.1.0
   NADPH + H+ + 3-Oxooctodecanoyl-ACP ⇌ NADP + 3-Hydroxyoctodecanoyl-ACP  (cytosol_0)
   Genes: kb|g.2884.peg.276

323. trans-Octodec-2-enoyl-ACP hydro-lyase, EC 4.2.1.0
   3-Hydroxyoctodecanoyl-ACP ⇌ H2O + trans-Octodec-2-enoyl-ACP  (cytosol_0)
   Genes: kb|g.2884.peg.1572

324. trans-Octodec-2-enoyl-ACP:NAD+ oxidoreductase (A-specific), EC 1.3.1.0
   NADH + H+ + trans-Octodec-2-enoyl-ACP → NAD + Octodecanoyl-ACP  (cytosol_0)
   Genes: kb|g.2884.peg.1691

325. D-Glucose-6-phosphate ketol-isomerase, EC 5.3.1.9
   D-glucose-6-phosphate ⇌ D-fructose-6-phosphate  (cytosol_0)
   Genes: kb|g.2884.peg.1482

326. D-Mannose-6-phosphate ketol-isomerase, EC 5.3.1.8
   D-mannose-6-phosphate ⇌ D-fructose-6-phosphate  (cytosol_0)
   Genes: kb|g.2884.peg.1052

327. ATP:D-fructose 6-phosphotransferase, EC 2.7.1.1, 2.7.1.4
   ATP + D-Fructose ⇌ ADP + D-fructose-6-phosphate  (cytosol_0)
   Genes: kb|g.2884.peg.465

328. 3-Phospho-D-glyceroyl phosphate phosphohydrolase, EC 3.6.1.7
   H2O + 1,3-Bisphospho-D-glycerate → Phosphate + 2 H+ + 3-Phosphoglycerate  (cytosol_0)
   Genes: kb|g.2884.peg.1672

329. NAD kinase (dTTP), EC 2.7.1.23
   NAD + TTP ⇌ NADP + dTDP  (cytosol_0)
   Genes: kb|g.2884.peg.926

330. myristoyl-lipoteichoic acid synthesis (n=24), linked, N-acetylglucosamine substituted, EC 2.7.8.-
   24 UDP-N-acetylglucosamine + Myristoyllipoteichoic acid (n=24), linked, unsubstituted ⇌ 24 UDP + Myristoyllipoteichoic acid (n=24), linked, N-acetyl-D-glucosamine  (cytosol_0)
   Genes: kb|g.2884.peg.892

331. FACOAL150(ISO), EC 6.2.1.3
   ATP + CoA + H+ + fa3 → PPi + AMP + fa3coa  (cytosol_0)
   Genes: (kb|g.2884.peg.1326) or (kb|g.2884.peg.988)

332. Undecaprenyl-diphospho-N-acetylmuramoyl-(N-acetylglucosamine)-, EC 6.3.1.2
   ATP + NH3 + Undecaprenyl-diphospho-N-acetylmuramoyl--N-acetylglucosamine-L-ala-D-glu-meso-2-6-diaminopimeloyl-D-ala-D-ala → ADP + Phosphate + H+ + Undecaprenyl-diphospho-N-acetylmuramoyl-(N-acetylglucosamine)-L-alanyl-D-glutaminyl-meso-2,6-diaminopimeloyl-D-alanyl-D-alanine  (cytosol_0)
   Genes: kb|g.2884.peg.147

333. Protein biosynthesis
   → Protein biosynthesis  (cytosol_0)
   Genes: (kb|g.2884.peg.1870) and (kb|g.2884.peg.106) and (kb|g.2884.peg.435) and (kb|g.2884.peg.553) and (kb|g.2884.peg.335) and (kb|g.2884.peg.759) and (kb|g.2884.peg.1477) and (kb|g.2884.peg.311) and (kb|g.2884.peg.56) and (kb|g.2884.peg.481) and ((kb|g.2884.peg.25) or (kb|g.2884.peg.943)) and (kb|g.2884.peg.1094) and (kb|g.2884.peg.1361) and (kb|g.2884.peg.324) and (kb|g.2884.peg.1012) and (kb|g.2884.peg.382) and (kb|g.2884.peg.1129) and (kb|g.2884.peg.689) and (kb|g.2884.peg.536) and (kb|g.2884.peg.1503) and (kb|g.2884.peg.752) and (kb|g.2884.peg.407) and (kb|g.2884.peg.1686) and unknown gene and (kb|g.2884.peg.1166) and (kb|g.2884.peg.1894) and (kb|g.2884.peg.208) and (kb|g.2884.peg.770) and (kb|g.2884.peg.568) and (kb|g.2884.peg.1604) and (kb|g.2884.peg.231) and (kb|g.2884.peg.705) and (kb|g.2884.peg.1532) and (kb|g.2884.peg.1756) and (kb|g.2884.peg.124) and (kb|g.2884.peg.155) and (kb|g.2884.peg.355) and (kb|g.2884.peg.38) and (kb|g.2884.peg.1761) and (kb|g.2884.peg.590) and (kb|g.2884.peg.906) and (kb|g.2884.peg.245) and (kb|g.2884.peg.1657) and (kb|g.2884.peg.715) and (kb|g.2884.peg.916) and (kb|g.2884.peg.487) and (kb|g.2884.peg.1712) and (kb|g.2884.peg.1023) and (kb|g.2884.peg.16) and (kb|g.2884.peg.909) and (kb|g.2884.peg.917) and (kb|g.2884.peg.681) and unknown gene and (kb|g.2884.peg.828) and (kb|g.2884.peg.1073) and (kb|g.2884.peg.1141) and (kb|g.2884.peg.369) and unknown gene and (kb|g.2884.peg.1642) and (kb|g.2884.peg.1382) and (kb|g.2884.peg.930) and (kb|g.2884.peg.1445) and (kb|g.2884.peg.448) and (kb|g.2884.peg.152) and (kb|g.2884.peg.1133) and (kb|g.2884.peg.1295) and (kb|g.2884.peg.362) and (kb|g.2884.peg.904) and (kb|g.2884.peg.1610) and (kb|g.2884.peg.1162) and (kb|g.2884.peg.659) and (kb|g.2884.peg.1034) and ((kb|g.2884.peg.285) or (kb|g.2884.peg.713)) and (kb|g.2884.peg.511) and (kb|g.2884.peg.1847) and (kb|g.2884.peg.57) and (kb|g.2884.peg.15)

334. anteisoheptadecanoyl-lipoteichoic acid synthesis (n=24), linked, N-acetylglucosamine substituted, EC 2.7.8.-
   24 UDP-N-acetylglucosamine + Anteisoheptadecanoyllipoteichoic acid (n=24), linked, unsubstituted ⇌ 24 UDP + Anteisoheptadecanoyllipoteichoic acid (n=24), linked, N-acetyl-D-glucosamine  (cytosol_0)
   Genes: kb|g.2884.peg.892

335. DNA replication
   → DNA replication  (cytosol_0)
   Genes: (kb|g.2884.peg.757) and (kb|g.2884.peg.510) and ((kb|g.2884.peg.900) or (kb|g.2884.peg.620) or (kb|g.2884.peg.559)) and unknown genes and (kb|g.2884.peg.799) and (kb|g.2884.peg.1077) and unknown genes and (kb|g.2884.peg.914) and unknown gene and (kb|g.2884.peg.1378) and unknown gene and (kb|g.2884.peg.947) and (kb|g.2884.peg.1357) and ((kb|g.2884.peg.979) or (kb|g.2884.peg.1676)) and (kb|g.2884.peg.17) and (kb|g.2884.peg.1509) and (kb|g.2884.peg.83) and (kb|g.2884.peg.656) and unknown gene and ((kb|g.2884.peg.1536) or (kb|g.2884.peg.437)) and (kb|g.2884.peg.773)

336. Adenosine 3',5'-bisphosphate 3'(2')-phosphohydrolase, EC 3.1.3.7
   H2O + Adenosine 3-5-bisphosphate → Phosphate + AMP + H+  (cytosol_0)
   Genes: kb|g.2884.peg.803

337. succinate dehyrdogenase
   FADH2 + Ubiquinone-8 → FAD + Ubiquinol-8  (cytosol_0)
   Genes: (kb|g.2884.peg.1777) and (kb|g.2884.peg.1171)

338. NADPH:protein-disulfide oxidoreductase, EC 1.8.1.8
   NADP + Protein dithiol ⇌ NADPH + H+ + Protein disulfide  (cytosol_0)
   Genes: kb|g.2884.peg.878

339. 2-Acetolactate methylmutase, EC 5.4.99.3
   ALCTT ⇌ 2-Oxo-3-hydroxyisovalerate  (cytosol_0)
   Genes: kb|g.2884.peg.1663

340. 2-octaprenyl-6-methoxyphenol hydroxylase
   O2 + 2-Octaprenyl-6-methoxyphenol → H2O + 2-Octaprenyl-6-methoxy-1,4-benzoquinone  (cytosol_0)
   Genes: kb|g.2884.peg.922

341. isohexadecanoyl-lipoteichoic acid synthesis (n=24), linked, N-acetylglucosamine substituted, EC 2.7.8.-
   24 UDP-N-acetylglucosamine + Isohexadecanoyllipoteichoic acid (n=24), linked, unsubstituted ⇌ 24 UDP + Isohexadecanoyllipoteichoic acid (n=24), linked, N-acetyl-D-glucosamine  (cytosol_0)
   Genes: kb|g.2884.peg.892

342. stearoyl-lipoteichoic acid synthesis (n=24), linked, N-acetylglucosamine substituted, EC 2.7.8.-
   24 UDP-N-acetylglucosamine + Stearoyllipoteichoic acid (n=24), linked, unsubstituted ⇌ 24 UDP + Stearoyllipoteichoic acid (n=24), linked, N-acetyl-D-glucosamine  (cytosol_0)
   Genes: kb|g.2884.peg.892

343. FACOAL160(ISO), EC 6.2.1.3
   ATP + CoA + H+ + fa6 → PPi + AMP + fa6coa  (cytosol_0)
   Genes: (kb|g.2884.peg.1326) or (kb|g.2884.peg.988)

344. Dihydrolipoamide:NAD+ oxidoreductase, EC 1.8.1.4
   NAD + Dihydrolipoamide ⇌ NADH + H+ + Lipoamide  (cytosol_0)
   Genes: (kb|g.2884.peg.1801) or (kb|g.2884.peg.1801)

345. RNA transcription
   → RNA transcription  (cytosol_0)
   Genes: (kb|g.2884.peg.1878) and (kb|g.2884.peg.542) and (kb|g.2884.peg.629) and unknown gene and (kb|g.2884.peg.229) and unknown gene and (kb|g.2884.peg.1900) and (kb|g.2884.peg.1278) and (kb|g.2884.peg.1238) and (kb|g.2884.peg.468) and (kb|g.2884.peg.1564) and (kb|g.2884.peg.1620) and (kb|g.2884.peg.1320)

346. FACOAL170(ISO), EC 6.2.1.3
   ATP + CoA + H+ + fa11 → PPi + AMP + fa11coa  (cytosol_0)
   Genes: (kb|g.2884.peg.1326) or (kb|g.2884.peg.988)

347. citrate hydro-lyase, EC 4.2.1.3
   Citrate ⇌ Isocitrate  (cytosol_0)
   Genes: unknown gene and (kb|g.2884.peg.1253) and unknown genes

348. Cystathionine L-homocysteine-lyase (deaminating), EC 4.4.1.8
   H2O + Cystathionine → NH3 + Pyruvate + Homocysteine  (cytosol_0)
   Genes: kb|g.2884.peg.1232

349. 2-Acetolactate pyruvate-lyase (carboxylating), EC 2.2.1.6
   TPP + ALCTT ⇌ Pyruvate + 2-Hydroxyethyl-ThPP  (cytosol_0)
   Genes: ((kb|g.2884.peg.1308) or (kb|g.2884.peg.332)) and ((kb|g.2884.peg.1468) or (kb|g.2884.peg.234))

350. (S)-2-Aceto-2-hydroxybutanoate pyruvate-lyase (carboxylating), EC 2.2.1.6
   2-Oxobutyrate + 2-Hydroxyethyl-ThPP ⇌ TPP + 2-Aceto-2-hydroxybutanoate  (cytosol_0)
   Genes: ((kb|g.2884.peg.1308) or (kb|g.2884.peg.332)) and ((kb|g.2884.peg.1468) or (kb|g.2884.peg.234))

351. FACOAL140(ISO), EC 6.2.1.3
   ATP + CoA + H+ + fa1 → PPi + AMP + fa1coa  (cytosol_0)
   Genes: (kb|g.2884.peg.1326) or (kb|g.2884.peg.988)

352. MECDPDH
   NADH + H+ + 2-C-methyl-D-erythritol2-4-cyclodiphosphate → H2O + NAD + 1-Hydroxy-2-methyl-2-butenyl 4-diphosphate  (cytosol_0)
   Genes: kb|g.2884.peg.1035

353. guanylate kinase (GMP:dATP)
   dATP + GMP ⇌ GDP + dADP  (cytosol_0)
   Genes: kb|g.2884.peg.1147

354. FACOAL150(anteiso), EC 6.2.1.3
   ATP + CoA + H+ + fa4 → PPi + AMP + fa4coa  (cytosol_0)
   Genes: (kb|g.2884.peg.1326) or (kb|g.2884.peg.988)

355. palmitoyl-lipoteichoic acid synthesis (n=24), linked, N-acetylglucosamine substituted, EC 2.7.8.-
   24 UDP-N-acetylglucosamine + Palmitoyllipoteichoic acid (n=24), linked, unsubstituted ⇌ 24 UDP + Palmitoyllipoteichoic acid (n=24), linked, N-acetyl-D-glucosamine  (cytosol_0)
   Genes: kb|g.2884.peg.892

356. adenylate kinase (Inorganic triphosphate)
   AMP + H+ + Triphosphate ⇌ ADP + PPi  (cytosol_0)
   Genes: kb|g.2884.peg.1380

357. isotetradecanoyl-lipoteichoic acid synthesis (n=24), linked, N-acetylglucosamine substituted, EC 2.7.8.-
   24 UDP-N-acetylglucosamine + Isotetradecanoyllipoteichoic acid (n=24), linked, unsubstituted ⇌ 24 UDP + Isotetradecanoyllipoteichoic acid (n=24), linked, N-acetyl-D-glucosamine  (cytosol_0)
   Genes: kb|g.2884.peg.892

358. FACOAL170(anteiso), EC 6.2.1.3
   ATP + CoA + H+ + fa12 → PPi + AMP + fa12coa  (cytosol_0)
   Genes: (kb|g.2884.peg.1326) or (kb|g.2884.peg.988)

359. isoheptadecanoyl-lipoteichoic acid synthesis (n=24), linked, N-acetylglucosamine substituted, EC 2.7.8.-
   24 UDP-N-acetylglucosamine + Isoheptadecanoyllipoteichoic acid (n=24), linked, unsubstituted ⇌ 24 UDP + Isoheptadecanoyllipoteichoic acid (n=24), linked, N-acetyl-D-glucosamine  (cytosol_0)
   Genes: kb|g.2884.peg.892

360. Undecaprenyl-diphospho-N-acetylmuramoyl-(N-acetylglucosamine)-, EC 6.3.1.2
   ATP + NH3 + Undecaprenyl-diphospho-N-acetylmuramoyl-(N-acetylglucosamine)-L-alanyl-D-glutamyl-L-lysyl-D-alanyl-D-alanine → ADP + Phosphate + H+ + Undecaprenyl-diphospho-N-acetylmuramoyl-(N-acetylglucosamine)-L-alanyl-D-glutaminyl-L-lysyl-D-alanyl-D-alanine  (cytosol_0)
   Genes: kb|g.2884.peg.147

361. aminopeptidase
   H2O + gly-pro-L → Glycine + H+ + L-Proline  (cytosol_0)
   Genes: (kb|g.2884.peg.1181) or (kb|g.2884.peg.602) or (kb|g.2884.peg.1967) or (kb|g.2884.peg.372) or (kb|g.2884.peg.1244)

362. aminopeptidase, EC 3.4.13.18
   H2O + Ala-Leu → L-Alanine + L-Leucine  (cytosol_0)
   Genes: (kb|g.2884.peg.1181) or (kb|g.2884.peg.602) or (kb|g.2884.peg.1967) or (kb|g.2884.peg.372) or (kb|g.2884.peg.1244)

363. anteisopentadecanoyl-lipoteichoic acid synthesis (n=24), linked, N-acetylglucosamine substituted, EC 2.7.8.-
   24 UDP-N-acetylglucosamine + Anteisopentadecanoyllipoteichoic acid (n=24), linked, unsubstituted ⇌ 24 UDP + Anteisopentadecanoyllipoteichoic acid (n=24), linked, N-acetyl-D-glucosamine  (cytosol_0)
   Genes: kb|g.2884.peg.892

364. isopentadecanoyl-lipoteichoic acid synthesis (n=24), linked, N-acetylglucosamine substituted, EC 2.7.8.-
   24 UDP-N-acetylglucosamine + Isopentadecanoyllipoteichoic acid (n=24), linked, unsubstituted ⇌ 24 UDP + Isopentadecanoyllipoteichoic acid (n=24), linked, N-acetyl-D-glucosamine  (cytosol_0)
   Genes: kb|g.2884.peg.892

365. rxn04132
   H2O + 5-Hydroxyisourate → CO2 + (R)-Allantoin  (cytosol_0)
   Genes: unknown gene

366. rxn04133
   H2O + 5-Hydroxyisourate → CO2 + Allantoin  (cytosol_0)
   Genes: unknown gene

367. LPS heptose kinase I (LPS core synthesis)
   ATP + heptosyl-heptosyl-kdo2-lipidA → ADP + phospho-heptosyl-heptosyl-kdo2-lipidA  (cytosol_0)
   Genes: unknown gene

368. heptosyltransferase III (LPS core synthesis)
   ADP-L-glycero-D-manno-heptose + phospho-heptosyl-heptosyl-kdo2-lipidA → ADP + heptosyl-phospho-heptosyl-heptosyl-kdo2-lipidA  (cytosol_0)
   Genes: unknown gene

369. LPS heptose kinase II (LPS core synthesis)
   ATP + heptosyl-phospho-heptosyl-heptosyl-kdo2-lipidA → ADP + phospho-heptosyl-phospho-heptosyl-heptosyl-kdo2-lipidA  (cytosol_0)
   Genes: unknown gene

370. 3-deoxy-D-manno-octulosonic acid transferase III (LPS core biosynthesis)
   CMP-KDO + phospho-heptosyl-phospho-heptosyl-heptosyl-kdo2-lipidA → CMP + kdo-phospho-heptosyl-phospho-heptosyl-heptosyl-kdo2-lipidA  (cytosol_0)
   Genes: unknown gene

371. rhamnosyltransferase I (LPS core biosynthesis)
   dTDP-rhamnose + kdo-phospho-heptosyl-phospho-heptosyl-heptosyl-kdo2-lipidA → dTDP + inner core oligosaccharide lipid A  (cytosol_0)
   Genes: unknown gene

372. glucosyltransferase I (LPS core synthesis)
   UDP-glucose + inner core oligosaccharide lipid A → UDP + glucosyl-inner core oligosaccharide lipid A  (cytosol_0)
   Genes: unknown gene

373. galactosyltransferase I (LPS core synthesis)
   UDP-glucose + glucosyl-inner core oligosaccharide lipid A → UDP + galactosyl-glucosyl-inner core oligosaccharide lipid A  (cytosol_0)
   Genes: unknown gene

374. glucosyltransferase II (LPS core synthesis)
   UDP-glucose + galactosyl-glucosyl-inner core oligosaccharide lipid A → UDP + glucosyl-galactosyl-glucosyl-inner core oligosaccharide lipid A  (cytosol_0)
   Genes: unknown gene

375. glucosyltransferase III (LPS core synthesis)
   UDP-glucose + glucosyl-galactosyl-glucosyl-inner core oligosaccharide lipid A ⇌ UDP + glucosyl-glucosyl-galactosyl-glucosyl-inner core oligosaccharide lipid A  (cytosol_0)
   Genes: kb|g.2884.peg.986

376. heptosyltransferase IV (LPS core synthesis)
   ADP-L-glycero-D-manno-heptose + glucosyl-glucosyl-galactosyl-glucosyl-inner core oligosaccharide lipid A → ADP + core oligosaccharide lipid A  (cytosol_0)
   Genes: unknown gene

377. Maltodextrin phosphorylase (maltopentaose)
   Phosphate + H+ + Maltopentaose ⇌ Glucose-1-phosphate + Maltotetraose  (cytosol_0)
   Genes: kb|g.2884.peg.183

378. Maltodextrin phosphorylase (maltoheptaose)
   Phosphate + H+ + Maltoheptaose ⇌ Glucose-1-phosphate + Maltohexaose  (cytosol_0)
   Genes: kb|g.2884.peg.183

379. cpd00155 phosphorylase
   Phosphate + H+ + Glycogen ⇌ Glucose-1-phosphate + glycogen(n-1)  (cytosol_0)
   Genes: (kb|g.2884.peg.1474) or (kb|g.2884.peg.183)

380. Maltodextrin phosphorylase (maltohexaose)
   Phosphate + H+ + Maltohexaose ⇌ Glucose-1-phosphate + Maltopentaose  (cytosol_0)
   Genes: kb|g.2884.peg.183

381. glycogen synthase (ADPGlc), EC 2.4.1.21
   ADPglucose + glycogen(n-1) ⇌ ADP + Glycogen  (cytosol_0)
   Genes: kb|g.2884.peg.1626

382. Amylomaltase (maltohexaose), EC 2.4.1.25
   Maltose + Maltohexaose ⇌ D-Glucose + Maltoheptaose  (cytosol_0)
   Genes: (kb|g.2884.peg.854) or (kb|g.2884.peg.1163)

383. cysteine synthase (Thiosulfate), EC 2.5.1.47, 2.5.1.49
   H2S2O3 + O-Acetyl-L-serine + trdrd → Acetate + Sulfite + L-Cysteine + trdox  (cytosol_0)
   Genes: kb|g.2884.peg.984

384. peptide-methionine:thioredoxin-disulfide S-oxidoreductase, EC 1.8.4.12
   H2O + trdox + Peptide-L-methionine ⇌ trdrd + Peptide-L-methionine (R)-S-oxide  (cytosol_0)
   Genes: kb|g.2884.peg.1006

385. hydrogen peroxide reductase (thioredoxin), EC 1.11.1.-
   H2O2 + trdrd → 2 H2O + trdox  (cytosol_0)
   Genes: (kb|g.2884.peg.1554) or (kb|g.2884.peg.1789)

386. Acetyl-CoA:carbon-dioxide ligase (ADP-forming), EC 6.4.1.2
   Acetyl-CoA + Carboxybiotin-carboxyl-carrier protein → Malonyl-CoA + Holo-[carboxylase]  (cytosol_0)
   Genes: (kb|g.2884.peg.1696) and (kb|g.2884.peg.1344)

387. biotin-carboxyl-carrier-protein:carbon-dioxide ligase (ADP-forming), EC 6.3.4.14
   ATP + H2CO3 + Holo-[carboxylase] ⇌ ADP + Phosphate + H+ + Carboxybiotin-carboxyl-carrier protein  (cytosol_0)
   Genes: (kb|g.2884.peg.1551) and (kb|g.2884.peg.1730) and unknown gene and (kb|g.2884.peg.1776)